Citrus_sinensis_SEED_model (dengxiao01/model_contorl): Exchange and demand reactions
Organism: Citrus sinensis
18 reactions.

Boundary reactions, mitochondria_0, both ways: S-Adenosyl-4-methylthio-2-oxobutanoate; S-Adenosyl-4-methylthio-2-oxobutanoate.
Boundary reactions, extracellular_0, both ways: K+; Sulfate; H2O; CO2; O2; Urea; H+; Cl-; Nitrite; Nitrate; Phosphate; Sucrose; NH3; CO; hn.
Boundary reactions, cytosol_0, both ways: Biomass.